A KEGG organism pathway
Organism: Luteibacter flocculans (Prokaryotes > Bacteria > other Gammaproteobacteria > Luteibacter)
Derived from the reference map by orthology, which does not show that the pathway is active here.

## Reaction sequence 1
1. D-Fructose 6-phosphate => D-Glucosamine 6-phosphate. L-Glutamine + D-Fructose 6-phosphate <=> L-Glutamate + D-Glucosamine 6-phosphate (R00768, EC 2.6.1.16). Catalysed by glutamine---fructose-6-phosphate transaminase (isomerizing): IM816_00530, glmS (IM816_14545).
2. D-Glucosamine 6-phosphate => alpha-D-Glucosamine 1-phosphate. alpha-D-Glucosamine 1-phosphate <=> D-Glucosamine 6-phosphate (R02060, EC 5.4.2.10). Catalysed by phosphoglucosamine mutase: glmM (IM816_08200).
3. alpha-D-Glucosamine 1-phosphate => N-Acetyl-alpha-D-glucosamine 1-phosphate. Acetyl-CoA + alpha-D-Glucosamine 1-phosphate <=> CoA + N-Acetyl-alpha-D-glucosamine 1-phosphate (R05332, EC 2.3.1.157). Catalysed by bifunctional UDP-N-acetylglucosamine pyrophosphorylase / glucosamine-1-phosphate N-acetyltransferase: glmU (IM816_17455).
4. N-Acetyl-alpha-D-glucosamine 1-phosphate => UDP-N-acetyl-alpha-D-glucosamine. UTP + N-Acetyl-alpha-D-glucosamine 1-phosphate <=> Diphosphate + UDP-N-acetyl-alpha-D-glucosamine (R00416, EC 2.7.7.23). Catalysed by bifunctional UDP-N-acetylglucosamine pyrophosphorylase / glucosamine-1-phosphate N-acetyltransferase: glmU.
5. UDP-N-acetyl-alpha-D-glucosamine => UDP-N-acetyl-3-(1-carboxyvinyl)-D-glucosamine. Phosphoenolpyruvate + UDP-N-acetyl-alpha-D-glucosamine <=> UDP-N-acetyl-3-(1-carboxyvinyl)-D-glucosamine + Orthophosphate (R00660, EC 2.5.1.7). Catalysed by UDP-N-acetylglucosamine 1-carboxyvinyltransferase: murA (IM816_14210).
6. UDP-N-acetyl-3-(1-carboxyvinyl)-D-glucosamine => UDP-N-acetylmuramate. UDP-N-acetylmuramate + NAD+ <=> UDP-N-acetyl-3-(1-carboxyvinyl)-D-glucosamine + NADH + H+ (R03191, EC 1.3.1.98). Catalysed by UDP-N-acetylmuramate dehydrogenase: murB (IM816_12530). Alternatively: UDP-N-acetylmuramate + NADP+ <=> UDP-N-acetyl-3-(1-carboxyvinyl)-D-glucosamine + NADPH + H+ (R03192, EC 1.3.1.98). Catalysed by UDP-N-acetylmuramate dehydrogenase: murB.

## Reaction sequence 2
1. D-Ribulose 5-phosphate => D-Arabinose 5-phosphate. D-Arabinose 5-phosphate <=> D-Ribulose 5-phosphate (R01530, EC 5.3.1.13). Catalysed by arabinose-5-phosphate isomerase: IM816_14220.
2. D-Arabinose 5-phosphate => 3-Deoxy-D-manno-octulosonate 8-phosphate. 3-Deoxy-D-manno-octulosonate 8-phosphate + Orthophosphate <=> Phosphoenolpyruvate + D-Arabinose 5-phosphate + H2O (R03254, EC 2.5.1.55). Catalysed by 2-dehydro-3-deoxyphosphooctonate aldolase (KDO 8-P synthase): kdsA (IM816_11590).
3. 3-Deoxy-D-manno-octulosonate 8-phosphate => 3-Deoxy-D-manno-octulosonate. 3-Deoxy-D-manno-octulosonate 8-phosphate + H2O <=> 3-Deoxy-D-manno-octulosonate + Orthophosphate (R03350, EC 3.1.3.45). Catalysed by 3-deoxy-D-manno-octulosonate 8-phosphate phosphatase (KDO 8-P phosphatase): IM816_14225.
4. 3-Deoxy-D-manno-octulosonate => CMP-3-deoxy-D-manno-octulosonate. CTP + 3-Deoxy-D-manno-octulosonate <=> Diphosphate + CMP-3-deoxy-D-manno-octulosonate (R03351, EC 2.7.7.38). Catalysed by 3-deoxy-manno-octulosonate cytidylyltransferase (CMP-KDO synthetase): kdsB (IM816_05600).

## Reaction sequence 3
1. D-Glucose 1-phosphate => dTDP-glucose. dTTP + D-Glucose 1-phosphate <=> Diphosphate + dTDP-glucose (R02328, EC 2.7.7.24). Catalysed by glucose-1-phosphate thymidylyltransferase: rfbA (IM816_14505).
2. dTDP-glucose => dTDP-4-oxo-6-deoxy-D-glucose. dTDP-glucose <=> dTDP-4-oxo-6-deoxy-D-glucose + H2O (R06513, EC 4.2.1.46). Catalysed by dTDP-glucose 4,6-dehydratase: rfbB (IM816_14500).
3. dTDP-4-oxo-6-deoxy-D-glucose <=> dTDP-4-dehydro-beta-L-rhamnose (R06514, EC 5.1.3.13). Catalysed by dTDP-4-dehydrorhamnose 3,5-epimerase: rfbC (IM816_14510).
4. dTDP-4-dehydro-beta-L-rhamnose => dTDP-L-rhamnose. dTDP-L-rhamnose + NADP+ <=> dTDP-4-dehydro-beta-L-rhamnose + NADPH + H+ (R02777, EC 1.1.1.133). Catalysed by dTDP-4-dehydrorhamnose reductase: rfbD (IM816_14515).

## Reaction sequence 4
1. 1,6-Anhydro-N-acetyl-beta-muramate => N-Acetylmuramic acid 6-phosphate. ATP + 1,6-Anhydro-N-acetyl-beta-muramate + H2O <=> ADP + N-Acetylmuramic acid 6-phosphate (R12755, EC 2.7.1.170). Catalysed by anhydro-N-acetylmuramic acid kinase: IM816_00920.
2. N-Acetylmuramic acid 6-phosphate => N-Acetylmuramate. N-Acetylmuramic acid 6-phosphate + H2O <=> N-Acetylmuramate + Orthophosphate (R11785, EC 3.1.3.105). Catalysed by N-acetyl-D-muramate 6-phosphate phosphatase: IM816_12000.
3. N-Acetylmuramate => N-Acetylmuramic acid alpha-1-phosphate. N-Acetylmuramate + ATP <=> N-Acetylmuramic acid alpha-1-phosphate + ADP (R11024, EC 2.7.1.221). Catalysed by N-acetylmuramate 1-kinase: IM816_14110.
4. N-Acetylmuramic acid alpha-1-phosphate => UDP-N-acetylmuramate. N-Acetylmuramic acid alpha-1-phosphate + UTP <=> UDP-N-acetylmuramate + Diphosphate (R11025, EC 2.7.7.99). Catalysed by N-acetyl-alpha-D-muramate 1-phosphate uridylyltransferase: IM816_14115.

## Reaction sequence 5
1. alpha-D-Glucose => alpha-D-Glucose 6-phosphate. ATP + alpha-D-Glucose <=> ADP + alpha-D-Glucose 6-phosphate (R01786, EC 2.7.1.2). Catalysed by glucokinase: glk (IM816_00485), IM816_04385, glk (IM816_17025).
2. alpha-D-Glucose 6-phosphate => D-Glucose 1-phosphate. D-Glucose 1-phosphate <=> alpha-D-Glucose 6-phosphate (R00959, EC 5.4.2.2). Catalysed by phosphoglucomutase: IM816_09360; phosphomannomutase / phosphoglucomutase: IM816_00885, IM816_14525.
3. D-Glucose 1-phosphate => UDP-glucose. UTP + D-Glucose 1-phosphate <=> Diphosphate + UDP-glucose (R00289, EC 2.7.7.9). Catalysed by UTP--glucose-1-phosphate uridylyltransferase: galU (IM816_06955).

## Reaction sequence 6
1. D-Fructose 6-phosphate <=> D-Mannose 6-phosphate. D-Mannose 6-phosphate <=> D-Fructose 6-phosphate (R00772, EC 5.3.1.8). Catalysed by mannose-1-phosphate guanylyltransferase / mannose-6-phosphate isomerase: IM816_14520.
2. D-Mannose 6-phosphate <=> D-Mannose 1-phosphate (R01818, EC 5.4.2.8). Catalysed by phosphomannomutase / phosphoglucomutase: IM816_00885, IM816_14525.
3. D-Mannose 1-phosphate => GDP-mannose. GTP + D-Mannose 1-phosphate <=> Diphosphate + GDP-mannose (R00885, EC 2.7.7.13). Catalysed by mannose-1-phosphate guanylyltransferase / mannose-6-phosphate isomerase: IM816_14520.

## Reaction sequence 7
1. GDP-mannose => GDP-4-dehydro-6-deoxy-D-mannose. GDP-mannose <=> GDP-4-dehydro-6-deoxy-D-mannose + H2O (R00888, EC 4.2.1.47). Catalysed by GDPmannose 4,6-dehydratase: gmd (IM816_04745).
2. GDP-4-dehydro-6-deoxy-D-mannose => GDP-L-fucose. GDP-L-fucose + NADP+ <=> GDP-4-dehydro-6-deoxy-D-mannose + NADPH + H+ (R05692, EC 1.1.1.271). Catalysed by GDP-L-fucose synthase: IM816_04740.

## Reaction sequence 8
1. UDP-glucose => UDP-glucuronate. UDP-glucose + H2O + 2 NAD+ <=> UDP-glucuronate + 2 NADH + 2 H+ (R00286, EC 1.1.1.22). Catalysed by UDPglucose 6-dehydrogenase: IM816_07370.
2. UDP-glucuronate <=> UDP-D-galacturonate (R01385, EC 5.1.3.6). Catalysed by UDP-glucuronate 4-epimerase: IM816_04980, IM816_06210, IM816_08310.

## Reaction sequence 9 (genes listed for only part of it)
1. UDP-N-acetyl-alpha-D-glucosamine => UDP-N-acetyl-2-amino-2-deoxy-D-glucuronate. UDP-N-acetyl-alpha-D-glucosamine + 2 NAD+ + H2O <=> UDP-N-acetyl-2-amino-2-deoxy-D-glucuronate + 2 NADH + 2 H+ (R00421, EC 1.1.1.136). Catalysed by UDP-N-acetyl-D-glucosamine/UDP-N-acetyl-D-galactosamine dehydrogenase: tviB (IM816_06205), tviB (IM816_08315).
2. UDP-N-acetyl-2-amino-2-deoxy-D-glucuronate <=> UDP-N-acetyl-D-galactosaminuronic acid. Reaction R08706. No gene is listed for this step.
3. From the substrate of step 1: UDP-N-acetyl-alpha-D-glucosamine <=> UDP-N-acetyl-D-galactosamine. Reaction R00418. No gene is listed for this step.
4. UDP-N-acetyl-D-galactosamine => UDP-N-acetyl-D-galactosaminuronic acid. UDP-N-acetyl-D-galactosamine + 2 NAD+ + H2O <=> UDP-N-acetyl-D-galactosaminuronic acid + 2 NADH + 2 H+ (R06894, EC 1.1.1.-). Catalysed by UDP-N-acetyl-D-glucosamine/UDP-N-acetyl-D-galactosamine dehydrogenase: tviB.

## Further reactions
- CDP-4-dehydro-6-deoxy-D-glucose => CDP-4-dehydro-3,6-dideoxy-D-glucose. CDP-4-dehydro-3,6-dideoxy-D-glucose + NAD+ + H2O <=> CDP-4-dehydro-6-deoxy-D-glucose + NADH + H+ (R03391, EC 1.17.1.1). Catalysed by CDP-4-dehydro-6-deoxyglucose reductase, E3: IM816_16305.
- CDP-4-dehydro-6-deoxy-D-glucose => CDP-4-dehydro-3,6-dideoxy-D-glucose. CDP-4-dehydro-3,6-dideoxy-D-glucose + NADP+ + H2O <=> CDP-4-dehydro-6-deoxy-D-glucose + NADPH + H+ (R03392, EC 1.17.1.1). Catalysed by CDP-4-dehydro-6-deoxyglucose reductase, E3: IM816_16305.
- UDP-glucose <=> UDP-alpha-D-galactose (R00291, EC 5.1.3.2). Catalysed by UDP-glucose 4-epimerase: galE (IM816_07920).
- alpha-D-Glucose 6-phosphate <=> D-Fructose 6-phosphate (R13199, EC 5.3.1.9). Catalysed by glucose-6-phosphate isomerase: pgi (IM816_11625).
- N-Acetyl-D-glucosamine => N-Acetyl-alpha-D-glucosamine 1-phosphate. N-Acetyl-D-glucosamine + ATP <=> N-Acetyl-alpha-D-glucosamine 1-phosphate + ADP (R08968, EC 2.7.1.162, 2.7.1.-). Catalysed by N-acetylmuramate 1-kinase: IM816_14110.
- D-Fructose => D-Fructose 6-phosphate. ATP + D-Fructose <=> ADP + D-Fructose 6-phosphate (R00760, EC 2.7.1.4). Catalysed by fructokinase: IM816_02760.

Name of this pathway: Biosynthesis of nucleotide sugars - Luteibacter flocculans
KEGG pathway lfl01250
Class: Pathway map

## Modules complete in this genome
- CMP-KDO biosynthesis, ribulose-5P => CMP-KDO (M00063)
- UDP-Glc biosynthesis, Glc => UDP-Glc (M00549)
- dTDP-L-Rha biosynthesis, Glc-1P => dTDP-L-Rha (M00793)
- UDP-GlcNAc biosynthesis, prokaryotes, Fru-6P => UDP-GlcNAc (M00909)
- UDP-MurNAc biosynthesis, Fru-6P => UDP-MurNAc (M00995)
- GDP-L-Fuc biosynthesis, GDP-Man => GDP-L-Fuc (M01016)
- UDP-GlcA/GalA biosynthesis, UDP-Glc => UDP-GlcA => UDP-GalA (M00999)
- UDP-MurNAc biosynthesis, anhMurNAc => UDP-MurNAc (M00996)
- GDP-Man biosynthesis, Fru-6P => GDP-Man (M01000)
